A KEGG organism pathway
Organism: Klebsiella michiganensis HKOPL1 (Prokaryotes > Bacteria > Enterobacteria > Klebsiella)
Derived from the reference map by orthology, which does not show that the pathway is active here.

## Interactions and regulation (reference wiring, genes placed by orthology)
  C18G peptide activates J415_20025 [phoQ].
  J415_20025 [phoQ] activates J415_20020 [phoP].
  J415_20020 [phoP] induces expression of pagP, J415_04675 [arnB], J415_04690 [arnA], J415_04695 [arnD], arnT, J415_04705 [arnE], J415_04710 [arnF] and J415_13320 [pmrD].
  J415_13320 [pmrD] activates J415_22575 [basR].
  J415_22575 [basR] induces expression of J415_04675 [arnB], J415_04690 [arnA], J415_04695 [arnD], arnT, J415_04705 [arnE], J415_04710 [arnF] and J415_22570 [eptA].
  J415_22580 [basS] activates J415_22575 [basR].
  J415_19120 [sapA] binds J415_19125 [sapB].
  J415_19135 [sapD] binds J415_19125 [sapB].
  J415_19140 [sapF] binds J415_19130 [sapC].
  J415_26140 [cutF] activates cpxA.
  cpxA activates J415_02500 [cpxR].
  J415_02500 [cpxR] induces expression of amiC/J415_00920 [amiABC]/J415_10695 [amiABC], J415_12915 [ldtA_B_C_E] group (J415_12915 [ldtA_B_C_E], J415_14885 [ldtA_B_C_E], J415_20140 [ldtA_B_C_E], J415_22345 [ldtA_B_C_E]), J415_26300 [degP], J415_02890 [dsbA]/J415_08770 [dsbA], J415_05215 [PPIA] and J415_16295 [marA].
  J415_16295 [marA] induces expression of J415_03490 [acrA]/J415_23870 [acrA]/J415_24600 [acrA], J415_17220 [acrB]/J415_23865 [acrB]/J415_24605 [acrB] and tolC.
  J415_03490 [acrA]/J415_23870 [acrA]/J415_24600 [acrA] binds J415_17220 [acrB]/J415_23865 [acrB]/J415_24605 [acrB].
  The complex of J415_03490 [acrA]/J415_23870 [acrA]/J415_24600 [acrA] + J415_17220 [acrB]/J415_23865 [acrB]/J415_24605 [acrB] binds tolC.
  J415_26205 [lpxA] activates KDO2-lipid A.

## Genes
  J415_20025: sensor protein PhoQ [K07637; EC 2.7.13.3]
  J415_20020: DNA-binding transcriptional regulator PhoP [K07660]
  J415_04250: phosphoethanolamine transferase [K12975; EC 2.7.8.42]
  pagP (J415_13335): phospholipid:lipid A palmitoyltransferase [K12973; EC 2.3.1.251]
  pagP (J415_23370): phospholipid:lipid A palmitoyltransferase [K12973; EC 2.3.1.251]
  J415_04675: UDP-4-amino-4-deoxy-L-arabinose--oxoglutarate aminotransferase [K07806; EC 2.6.1.87]
  J415_04690: bifunctional UDP-glucuronic acid decarboxylase/UDP-4-amino-4-deoxy-L-arabinose formyltransferase [K10011; EC 2.1.2.13, 1.1.1.305]
  J415_04695: 4-deoxy-4-formamido-L-arabinose-phosphoundecaprenol deformylase ArnD [K13014; EC 3.5.1.-]
  arnT (J415_04700): 4-amino-4-deoxy-L-arabinose transferase [K07264; EC 2.4.2.43]
  J415_04705: 4-amino-4-deoxy-L-arabinose-phosphoundecaprenol flippase subunit ArnE [K12962]
  J415_04710: putative 4-amino-4-deoxy-L-arabinose-phosphoundecaprenol flippase subunit ArnF [K12963]
  J415_13320: signal transduction protein PmrD [K19238]
  J415_22580: sensor protein BasS/PmrB [K07643; EC 2.7.13.3]
  J415_22575: DNA-binding transcriptional regulator BasR [K07771]
  J415_22570: metal dependent hydrolase [K03760; EC 2.7.8.43]
  J415_19120: antimicrobial peptide ABC transporter periplasmic binding protein SapA [K19226]
  J415_19125: peptide transport system permease protein sapB [K19227]
  J415_19130: antimicrobial peptide ABC transporter permease SapC [K19228]
  J415_19135: antimicrobial peptide ABC transporter ATP-binding protein [K19229]
  J415_19140: antimicrobial peptide ABC system ATP-binding protein SapF [K19230]
  J415_26140: lipoprotein involved with copper homeostasis and adhesion [K06079]
  cpxA (J415_02505): two-component sensor protein [K07640; EC 2.7.13.3]
  J415_02500: DNA-binding transcriptional regulator CpxR [K07662]
  J415_00920: N-acetylmuramoyl-l-alanine amidase II [K01448; EC 3.5.1.28]
  amiC (J415_08140): N-acetylmuramoyl-L-alanine amidase [K01448; EC 3.5.1.28]
  J415_10695: N-acetylmuramoyl-l-alanine amidase I [K01448; EC 3.5.1.28]
  J415_12915: L,D-transpeptidase [K19236]
  J415_14885: murein L,D-transpeptidase [K19236]
  J415_20140: L,D-transpeptidase [K19236]
  J415_22345: L,D-transpeptidase [K19236]
  J415_26300: serine endoprotease [K04771; EC 3.4.21.107]
  J415_02890: periplasmic protein disulfide isomerase I [K03673; EC 1.8.4.15]
  J415_08770: Thiol:disulfide interchange protein DsbA [K03673; EC 1.8.4.15]
  J415_05215: peptidyl-prolyl cis-trans isomerase A (rotamase A) [K03767; EC 5.2.1.8]
  J415_16295: DNA-binding transcriptional activator MarA [K13632]
  J415_03490: RND family efflux transporter MFP subunit [K03585]
  J415_23870: RND efflux membrane fusion protein [K03585]
  J415_24600: RND family efflux transporter MFP subunit [K03585]
  J415_17220: putative rnd superfamily protein [K18138]
  J415_23865: putative acridine efflux pump [K18138]
  J415_24605: multidrug efflux system protein AcrB [K18138]
  tolC (J415_06785): outer membrane channel protein [K12340]
  J415_26205: UDP-N-acetylglucosamine acyltransferase [K00677; EC 2.3.1.129]

This pathway is Cationic antimicrobial peptide (CAMP) resistance - Klebsiella michiganensis HKOPL1.
KEGG pathway koy01503
Class: Human Diseases > Drug resistance: antimicrobial
